A KEGG organism pathway
Organism: Helicobacter pylori P12 (Prokaryotes > Bacteria > Campylobacterota > Helicobacter)
Projected from a reference pathway through KEGG orthologs, so not all of it need apply to this organism.

Reaction sequence 1 (genes listed for only part of it):
1. 3-Phospho-D-glycerate => 3-Phosphonooxypyruvate. 3-Phospho-D-glycerate + NAD+ <=> 3-Phosphonooxypyruvate + NADH + H+ (R01513, EC 1.1.1.95). Catalysed by D-3-phosphoglycerate dehydrogenase / 2-oxoglutarate reductase: serA (HPP12_1023).
2. 3-Phosphonooxypyruvate => O-Phospho-L-serine. Reaction R04173. No gene is listed for this step.
3. O-Phospho-L-serine => L-Serine. O-Phospho-L-serine + H2O <=> L-Serine + Orthophosphate (R00582, EC 3.1.3.3). Catalysed by phosphoserine phosphatase: serB (HPP12_0665).

Reaction sequence 2 (genes listed for only part of it):
1. Formaldehyde => Glycerone. Reaction R01440. No gene is listed for this step.
2. Glycerone => Glycerone phosphate. Reaction R01011. No gene is listed for this step.
3. Glycerone phosphate <=> D-Fructose 1,6-bisphosphate. D-Fructose 1,6-bisphosphate <=> Glycerone phosphate + D-Glyceraldehyde 3-phosphate (R01068, EC 4.1.2.13). Catalysed by fructose-bisphosphate aldolase, class II: fba (HPP12_0173).
4. D-Fructose 1,6-bisphosphate => D-Fructose 6-phosphate. D-Fructose 1,6-bisphosphate + H2O <=> D-Fructose 6-phosphate + Orthophosphate (R00762, EC 3.1.3.11). Catalysed by fructose-1,6-bisphosphatase I: fbp (HPP12_1525).

Further reactions:
  Glycine => L-Serine. 5,10-Methylenetetrahydrofolate + Glycine + H2O <=> Tetrahydrofolate + L-Serine (R00945, EC 2.1.2.1). Catalysed by glycine hydroxymethyltransferase: glyA (HPP12_0183).
  2-Phospho-D-glycerate <=> Phosphoenolpyruvate. 2-Phospho-D-glycerate <=> Phosphoenolpyruvate + H2O (R00658, EC 4.2.1.11). Catalysed by enolase 1/2/3: eno (HPP12_0153).
  Acetate <=> Acetyl phosphate. ATP + Acetate <=> ADP + Acetyl phosphate (R00315, EC 2.7.2.1). Catalysed by acetate kinase: ackA-2 (HPP12_0900).
  Acetyl phosphate <=> Acetyl-CoA. Acetyl-CoA + Orthophosphate <=> CoA + Acetyl phosphate (R00230, EC 2.3.1.8). Catalysed by phosphate acetyltransferase: pta-2 (HPP12_0902); phosphate acetyltransferase: pta-1 (HPP12_0903).
  Acetate <=> Acetyl-CoA. ATP + Acetate + CoA <=> AMP + Diphosphate + Acetyl-CoA (R00235, EC 6.2.1.1). Catalysed by acetyl-CoA synthetase: HPP12_0399.
  L-Serine => 5,10-Methylenetetrahydromethanopterin. L-Serine + 5,6,7,8-Tetrahydromethanopterin <=> 5,10-Methylenetetrahydromethanopterin + Glycine + H2O (R09099, EC 2.1.2.1). Catalysed by glycine hydroxymethyltransferase: glyA.
  2-Phospho-D-glycerate <=> 3-Phospho-D-glycerate (R01518, EC 5.4.2.12). Catalysed by 2,3-bisphosphoglycerate-independent phosphoglycerate mutase: pgm (HPP12_0970).
  Pyruvate => Phosphoenolpyruvate. ATP + Pyruvate + H2O <=> AMP + Phosphoenolpyruvate + Orthophosphate (R00199, EC 2.7.9.2). Catalysed by pyruvate, water dikinase: ppsA (HPP12_0121).
  Trimethylamine N-oxide => Trimethylamine. Trimethylamine + 2 Ferricytochrome c + H2O <=> Trimethylamine N-oxide + 2 Ferrocytochrome c + 2 H+ (R02560, EC 1.7.2.3). Catalysed by trimethylamine-N-oxide reductase (cytochrome c): HPP12_1013.

This pathway is Methane metabolism - Helicobacter pylori P12.
KEGG pathway hpp00680
Class: Metabolism > Energy metabolism

Methane is metabolized principally by methanotrophs and methanogens in the global carbon cycle. Methanotrophs consume methane as the only source of carbon, while methanogens produce methane as a metabolic byproduct. Methylotrophs, which are microorganisms that can obtain energy for growth by oxidizing one-carbon compounds, such as methanol and methane, are situated between methanotrophs and methanogens. Methanogens can obtain energy for growth by converting a limited number of substrates to methane under anaerobic conditions. Three types of methanogenic pathways are known: CO2 to methane, methanol to methane, and acetate to methane. Methanogens use 2-mercaptoethanesulfonate (CoM; coenzyme M) as the terminal methyl carrier in methanogenesis and have four enzymes for CoM biosynthesis. Coenzyme B-Coenzyme M heterodisulfide reductase (Hdr), requiring for the final reaction steps of methanogenic pathway, is divided into two types: cytoplasmic HdrABC in most methanogens and membrane-bound HdrED in Methanosarcina species. In methanotrophs and methyltrophs methane is oxidized to form formaldehyde, which is at the diverging point for further oxidation to CO2 for energy source and assimilation for biosynthesis. There are three pathways that convert formaldehyde to C2 or C3 compounds: serine pathway, ribulose monophosphate pathway, and xylulose monophosphate pathway. The first two pathways are found in prokaryotes and the third is found in yeast. As a special case of methylotrophs, various amines can be used as carbon sources in trimethylamine metabolism.
